AGORA2 Escherichia coli DEC14D, a genome-scale metabolic model of Escherichia coli DEC14D: subsystems with one or two reactions

Zeatin biosynthesis
1. 2-Isopentenyl-diphosphate:ATP delta2-isopentenyltransferase
   ATP + Dimethylallyl diphosphate + H+ ⇌ Isopentenyladenosine-5-triphosphate + Diphosphate  (cytosol)
   Genes: WP_000764745.1 or BE27_RS06895
2. 2-Isopentenyl-diphosphate:ADP delta2-isopentenyltransferase
   ADP + Dimethylallyl diphosphate + H+ ⇌ Isopnetenyladenosine-5-diphosphate + Diphosphate  (cytosol)
   Genes: WP_000764745.1 or BE27_RS06895

Toluene degradation
1. (3S)-3-Hydroxyacyl-CoA:NAD+ oxidoreductase
   (Hydroxymethylphenyl)succinyl-CoA + NAD+ ⇌ Benzoylsuccinyl-CoA + H+ + NADH  (cytosol)
   Genes: BE27_RS03540 or BE27_RS11045
2. 4-Carboxymethyl-4-methylbut-2-en-1,4-olide methylmutase
   4-Methylmuconolactone ⇌ 3-Methylmuconolactone  (cytosol)
   Genes: WP_001295318.1

Carbon fixation pathways in prokaryotes
1. 3-Hydroxypropionyl-CoA hydro-lyase
   3-hydroxypropanoyl-CoA(4-) ⇌ H2O + acryloyl-CoA(4-)  (cytosol)
   Genes: (BE27_RS03540 or BE27_RS11045) or (WP_001069470.1 or BE27_RS13925)

Glycine, serine and threonine metabolism
1. 2-Aminobut-2-enoate aminohydrolase (spontaneous)
   2-Aminobut-2-enoate + H2O ⇌ 2-Oxobutanoate + Ammonium  (cytosol)
   Genes: BE27_RS13600

Ether lipid metabolism
1. Acyl-CoA:1-O-alk-1-enyl-glycero-3-phosphocholine 2-O-acyltransferase
   Acyl coenzyme A + 1-Alkenylglycerophosphocholine ⇌ Choline plasmalogen + CoA + H+  (cytosol)
   Genes: WP_001213855.1

Atrazine degradation
1. biuret amidohydrolase
   Biuret + H2O ⇌ Allophanate + Ammonium  (cytosol)
   Genes: BE27_RS06330 or WP_000114984.1 or WP_000115001.1 or BE27_RS23525
2. Biuret amidohydrolase
   Biuret + H2O + H+ ⇌ CO2 + Ammonium + Urea  (cytosol)
   Genes: BE27_RS23525 or WP_000115001.1 or WP_000114984.1 or BE27_RS06330

Transport, extracellular
1. Benzamide diffusion extracellular to periplasm
   Benzamide [extracellular space] ⇌ Benzamide [periplasm]

C5-branched dibasic acid metabolism
1. (3S)-citryl-CoA oxaloacetate-lyase (acetyl-CoA-forming)
   (3S)-Citryl-CoA ⇌ Acetyl-CoA + H+ + Oxaloacetate  (cytosol)
   Genes: BE27_RS17540 or WP_000478703.1

Oxidative phosphorylation
1. Cytochrome c peroxidase, EC 1.11.1.5
   2 Ferrocytochrome C + Hydrogen peroxide + 2 H+ → 2 Ferricytochrome c + 2 H2O  (cytosol)
   Genes: WP_000784825.1
2. Inorganic Diphosphatase, EC 3.6.1.1
   H2O + Diphosphate → H+ + 2 phosphate  (cytosol)
   Genes: BE27_RS01160 or WP_000055072.1

Steroid metabolism
1. 3alpha,7alpha,24-trihydroxy-5beta-cholestanoyl-CoA oxidoreductase (NAD)
   25(S)-trihydroxycoprostanoyl-CoA + NAD+ ⇌ 3a,7a-Dihydroxy-5b-24-oxocholestanoyl-CoA + H+ + NADH  (cytosol)
   Genes: BE27_RS11045 or BE27_RS03540
2. 11-Deoxycorticosterone ketol-isomerase
   11-deoxycorticosterone ⇌ 20-Hydroxy-3-oxopregn-4-en-21-al  (cytosol)
   Genes: BE27_RS08920 or WP_000724167.1

Biosynthesis of siderophore group nonribosomal peptides
1. isochorismatase, EC 3.3.2.1
   H2O + Isochorismate → 2,3-Dihydro-2,3-dihydroxybenzoate + Pyruvate  (cytosol)
   Genes: BE27_RS20875
2. 2,3-dihydro-2,3-dihydroxybenzoate dehydrogenase, EC 1.3.1.28
   2,3-Dihydro-2,3-dihydroxybenzoate + NAD+ ⇌ 2,3-Dihydroxybenzoate + H+ + NADH  (cytosol)
   Genes: BE27_RS20870

Nicotine degradation
1. 2,3-Dimethylmalate pyruvate-lyase
   2,3-Dimethylmalate ⇌ Propionate + Pyruvate  (cytosol)
   Genes: WP_000639996.1

Primary amine metabolism
1. NADH:trimethylamine-N-oxide oxidoreductase, irreversible
   FAD + H2O + trimethylamine → FADH2 + H+ + Trimethylamine N-oxide  (cytosol)
   Genes: BE27_RS13815 or BE27_RS13820 or BE27_RS18000
2. NADH:trimethylamine-N-oxide oxidorductase, irreversible
   2 H+ + NADH + Trimethylamine N-oxide → H2O + NAD+ + trimethylamine  (cytosol)
   Genes: BE27_RS18000 or BE27_RS13820 or BE27_RS13815

Diterpenoid biosynthesis
1. (Gibberellin-9),2-oxoglutarate:oxygen oxidoreductase (3beta-hydroxylating)
   2-Oxoglutarate + Gibberellin A9 + O2 ⇌ CO2 + Gibberellin A4 + Succinate  (cytosol)
   Genes: WP_000004049.1
2. (Gibberellin-20),2-oxoglutarate:oxygen oxidoreductase (3beta-hydroxylating)
   2-Oxoglutarate + Gibberellin 20 + O2 → CO2 + Gibberellin 1 + Succinate  (cytosol)
   Genes: WP_000004049.1

Heparan sulfate degradation
1. B-galactosidase (Lactulose)
   H2O + Lactulose → D-Fructose + D-Galactose  (cytosol)
   Genes: 868204.3.376_12.peg

tRNA Charging
1. glutamyl-tRNA reductase, EC 1.2.1.70
   L-Glutamyl-tRNA(Glu) + H+ + NADPH → L-Glutamate 1-semialdehyde + NADP+ + tRNA (Glu)  (cytosol)
   Genes: WP_000173200.1 or BE27_RS17115
2. Glutamyl-tRNA synthetase, EC 6.1.1.17
   ATP + L-glutamate + tRNA (Glu) → AMP + L-Glutamyl-tRNA(Glu) + Diphosphate  (cytosol)
   Genes: BE27_RS10805

Glycosphingolipid metabolism
1. Beta-Galactosidase, EC 3.2.1.23
   gibberellin A1(1-) + H2O → GA2 + D-Galactose  (cytosol)
   Genes: BE27_RS22015

Arachidonic acid metabolism
1. Glutathione Peroxidase, EC 1.11.1.9
   5(S)-HPETE(1-) + 2 Reduced glutathione → 5(S)-HETE + Oxidized glutathione + H2O  (cytosol)
   Genes: BE27_RS14595 or WP_001154183.1

Bile acid synthesis
1. Propanoyl Coenzyme A C-Acyltransferase cytosolic
   3a,7a-Dihydroxy-5b-24-oxocholestanoyl-CoA + CoA → chenodeoxycholoyl coenzyme a + Propanoyl-CoA  (cytosol)
   Genes: BE27_RS22025 or WP_001342766.1
2. Alcohol Dehydrogenase Bile Acid Biosynthesis
   NAD+ + 5beta-cholestane-3alpha,7alpha,26-triol ⇌ H+ + NADH + 3alpha,7alpha-dihydroxy-5beta-cholestan-26-al  (cytosol)
   Genes: BE27_RS15745 or BE27_RS22105 or WP_001345756.1 or WP_001440519.1 or BE27_RS04860 or WP_000737352.1 or BE27_RS16970 or BE27_RS00960

Taurine and hypotaurine metabolism
1. 3-Sulfoalanine Carboxy-Lyase, EC 4.1.1.15, 4.1.1.29
   L-cysteate(1-) + H+ → CO2 + Taurine  (cytosol)
   Genes: WP_001295380.1 or WP_000978647.1
2. L-arginine:taurine amidinotransferase
   L-arginine + Taurine ⇌ Ornithine + Taurocyamine  (cytosol)
   Genes: BE27_RS10535 or BE27_RS00370 or BE27_RS19075 or BE27_RS02775 or WP_000130189.1

Histone phosphorylation
1. [Protein]-L-serine epimerase
   Protein serine ⇌ [Protein]-D-serine  (cytosol)
   Genes: BE27_RS02675 or WP_000201827.1
2. ATP:protein-L-histidine N(pi)-phosphotransferase
   ATP + Protein histidine → ADP + H+ + Protein N-pros-phosphohistidine  (cytosol)
   Genes: WP_000095707.1 or BE27_RS11480

Limonene and pinene degradation
1. cis-2-Methyl-5-isopropylhexa-2,5-dienal dehydrogenase
   cis-2-Methyl-5-isopropylhexa-2,5-dienal + H2O + NAD+ ⇌ cis-2-Methyl-5-isopropylhexa-2,5-dienoic acid + 2 H+ + NADH  (cytosol)
   Genes: WP_001289162.1 or BE27_RS05675 or WP_000799956.1
2. trans-2-Methyl-5-isopropylhexa-2,5-dienal dehydrogenase
   H2O + NAD+ + trans-2-Methyl-5-isopropylhexa-2,5-dienal ⇌ 2 H+ + NADH + trans-2-Methyl-5-isopropylhexa-2,5-dienoic acid  (cytosol)
   Genes: WP_000799956.1 or BE27_RS05675 or WP_001289162.1

Naphthalene degradation
1. Spore photoproduct lyase (EC 4.1.99.-)
   2-Methylnaphthalene + Fumarate → Naphthyl-2-methyl-succinic acid  (cytosol)
   Genes: WP_001076997.1
2. Acetyl-CoA:acetoacetyl-CoA transferase, alpha subunit (EC 2.8.3.8), EC 2.8.3.-
   Naphthyl-2-methyl-succinic acid + Succinyl-CoA ⇌ Naphthyl-2-methyl-succinyl-CoA + Succinate  (cytosol)
   Genes: (BE27_RS14675 or BE27_RS11820) and (BE27_RS11825 or BE27_RS14675)

D-Arginine and D-ornithine metabolism
1. Ornithine racemase
   Ornithine ⇌ D-ornithinium(1+)  (cytosol)
   Genes: BE27_RS03540 or BE27_RS11045

Cyanoamino acid metabolism
1. (Z)-phenylacetaldehyde-oxime hydro-lyase
   (Z)-Phenylacetaldehyde oxime ⇌ Benzyl cyanide + H2O  (cytosol)
   Genes: BE27_RS17220 or WP_000197842.1 or BE27_RS02130

CoA catabolism
1. (R)-Pantetheine Amidohydrolase, EC 3.5.1.92
   H2O + pantetheine → cysteaminium + (R)-Pantothenate  (cytosol)
   Genes: WP_000368492.1 or BE27_RS14430
2. ATP:Pantothenate 4-Phosphotransferase, EC 2.7.1.33
   N-[(R)-pantothenoyl]-L-cysteinate + ATP ⇌ N-((R)-4-Phosphopantothenoyl)-L-cysteine + ADP + H+  (cytosol)
   Genes: BE27_RS02625

Lipoate metabolism
1. RE1944, EC 2.3.1.65
   ATP + Lipoate ⇌ lipoyl-AMP(1-) + Diphosphate  (cytosol)
   Genes: BE27_RS00485

Carbon fixation in photosynthetic organisms
1. Sedoheptulose 1,7-bisphosphate 1-phosphohydrolase
   H2O + Sedoheptulose 1,7-bisphosphate → phosphate + Sedoheptulose 7-phosphate  (cytosol)
   Genes: BE27_RS13065

Isoquinoline alkaloid biosynthesis
1. S-Adenosyl-L-methionine:unsaturated-phospholipid methyltransferase
   S-Adenosyl-L-methionine + Phospholipid olefinic fatty acid ⇌ S-Adenosyl-L-homocysteine + H+ + Phospholipid methylene fatty acid  (cytosol)
   Genes: BE27_RS03595

Selenoamino acid metabolism
1. Selenophosphate Synthase, EC 2.7.9.3
   ATP + H2O + Selenide → AMP + phosphate + Selenophosphate  (cytosol)
   Genes: BE27_RS14335 or (WP_001297658.1 or WP_000371934.1)